Path2Models BMID000000140582: Glycine, serine and threonine metabolism
Organism: Acetobacterium woodii (strain ATCC 29683 / DSM 1030 / JCM 2381 / KCTC 1655)
31 reactions and 59 genes.
The model assigns no subsystems; reactions are grouped by the KEGG pathway of their KEGG reaction, so a group may be only a fragment of its pathway. Arrows are two-way because the pipeline did not curate directions.

- ATP + L-aspartate(1-) <-> 4-phosphonato-L-aspartic acid(2-) + ADP in the intracellular. ATP:L-aspartate 4-phosphotransferase (EC 2.7.2.4), encoded by Awo_c02820 or Awo_c18770 or MetaCyc_GI4Q_282_MONOMER or MetaCyc_GI4Q_1875_MONOMER. KEGG R00480.
- H(+) + 4-phosphonato-L-aspartic acid(2-) + NADPH <-> L-aspartate 4-semialdehyde + NADP(+) + phosphate in the intracellular. L-Aspartate-4-semialdehyde:NADP+ oxidoreductase (phosphorylating) (EC 1.2.1.11), encoded by Awo_c18800. KEGG R02291.
- H(+) + NADH(2-) + L-aspartate 4-semialdehyde <-> L-homoserine zwitterion + NAD(+) in the intracellular. L-Homoserine:NAD+ oxidoreductase (EC 1.1.1.3), encoded by Awo_c02810. KEGG R01773.
- H(+) + O-phosphonato-L-homoserine(2-) + ADP <-> ATP + L-homoserine zwitterion in the intracellular. ATP:L-homoserine O-phosphotransferase (EC 2.7.1.39), encoded by Awo_c02790 or MetaCyc_GI4Q_279_MONOMER. KEGG R01771.
- H(+) + L-aspartate 4-semialdehyde + NADPH <-> L-homoserine zwitterion + NADP(+) in the intracellular. L-homoserine:NADP+ oxidoreductase (EC 1.1.1.3), encoded by Awo_c02810. KEGG R01775.
- H(+) + 3-hydroxypyruvate + NADPH <-> D-glycerate + NADP(+) in the intracellular. D-Glycerate:NADP+ 2-oxidoreductase (EC 1.1.1.79, 1.1.1.81, 1.1.1.92), no gene assigned. KEGG R01392.
- H(+) + 3-phospho-D-glycerate + ADP <-> D-glycerate + ATP in the intracellular. ATP:(R)-glycerate 3-phosphotransferase (EC 2.7.1.31), encoded by Awo_c14560 or MetaCyc_GI4Q_1454_MONOMER. KEGG R01514.
- H(+) + 2-phospho-D-glycerate + ADP <-> D-glycerate + ATP in the intracellular. ATP:(R)-glycerate 2-phosphotransferase (EC 2.7.1.165, 2.7.1.31), encoded by MetaCyc_GI4Q_1454_MONOMER. KEGG R08572.
- H(+) + NADH(2-) + 3-phospho-hydroxypyruvate <-> 3-phospho-D-glycerate + NAD(+) in the intracellular. 3-Phospho-D-glycerate:NAD+ 2-oxidoreductase (EC 1.1.1.95), encoded by Awo_c07830 or Awo_c28170 or MetaCyc_GI4Q_782_MONOMER or MetaCyc_GI4Q_2815_MONOMER. KEGG R01513.
- 3-phospho-D-glycerate <-> 2-phospho-D-glycerate in the intracellular. 2-Phospho-D-glycerate 2,3-phosphomutase (EC 5.4.2.1, 5.4.2.4), encoded by Awo_c24500 or Awo_c27100 or MetaCyc_GI4Q_2448_MONOMER or MetaCyc_GI4Q_2708_MONOMER. KEGG R01518.
- H(+) + NADH(2-) + lipoylprotein <-> dihydrolipoylprotein + NAD(+) in the intracellular. dihydrolipoylprotein:NAD+ oxidoreductase (EC 1.8.1.4), encoded by Awo_c01690 or Awo_c09320 or Awo_c12540 or Awo_c23400 or Awo_c29400. KEGG R03815.
- NH4(+) + dihydrolipoylprotein + (6R)-5,10-methylenetetrahydrofolate <-> (6S)-5,6,7,8-tetrahydrofolate + S(8)-aminomethyldihydrolipoylprotein in the intracellular. S-aminomethyldihydrolipoylprotein:(6S)-tetrahydrofolate aminomethyltransferase (ammonia-forming) (EC 2.1.2.10), encoded by Awo_c32800 or Awo_c14260. KEGG R04125.
- CO(2) + S(8)-aminomethyldihydrolipoylprotein <-> glycine + lipoylprotein in the intracellular. glycine:lipoylprotein oxidoreductase (decarboxylating and acceptor-aminomethylating) (EC 1.4.4.2), encoded by Awo_c32780 or Awo_c32790. KEGG R03425.
- glycine + acetaldehyde <-> L-allothreonine zwitterion in the intracellular. L-Allothreonine acetaldehyde-lyase (EC 4.1.2.48, 4.1.2.49, 4.1.2.5), encoded by Awo_c16250 or MetaCyc_GI4Q_1623_MONOMER. KEGG R06171.
- H2O + sarcosine + dioxygen <-> hydrogen peroxide + glycine + formaldehyde in the intracellular. sarcosine:oxygen oxidoreductase (demethylating) (EC 1.5.3.1), encoded by Awo_c07240 or Awo_c27780 or MetaCyc_GI4Q_720_MONOMER or MetaCyc_GI4Q_723_MONOMER. KEGG R00610.
- H2O + Electron-transferring flavoprotein + sarcosine <-> a reduced electron-transfer flavoprotein + glycine + formaldehyde in the intracellular. sarcosine:electron-transfer flavoprotein oxidoreductase (demethylating) (EC 1.5.8.3), encoded by Awo_c07240 or Awo_c27780. KEGG R00611.
- (6R)-5,10-methylenetetrahydrofolate + H2O + glycine <-> L-serine + (6S)-5,6,7,8-tetrahydrofolate in the intracellular. 5,10-Methylenetetrahydrofolate:glycine hydroxymethyltransferase (EC 2.1.2.1), encoded by Awo_c14260 or Awo_c32800 or MetaCyc_GI4Q_1424_MONOMER. KEGG R00945.
- NH4(+) + pyruvate <-> L-serine in the intracellular. L-serine ammonia-lyase (EC 4.2.1.13, 4.3.1.15, 4.3.1.17, 4.3.1.19), encoded by Awo_c07260 or Awo_c07270 or Awo_c22940 or MetaCyc_GI4Q_725_MONOMER or MetaCyc_GI4Q_726_MONOMER. KEGG R00220.
- H2O + D-glyceraldehyde 3-phosphate + L-tryptophan zwitterion <-> L-serine + (1S,2R)-1-C-(indol-3-yl)glycerol 3-phosphate(2-) in the intracellular. L-serine hydro-lyase [adding 1-C-(indol-3-yl)glycerol 3-phosphate; L-tryptophan and glyceraldehyde-3-phosphate-forming] (EC 4.2.1.20), encoded by Awo_c07630 or Awo_c20340 or Awo_c20350 or MetaCyc_GI4Q_2032_MONOMER or MetaCyc_GI4Q_2033_MONOMER. KEGG R02722.
- L-serine + glyoxylate <-> glycine + 3-hydroxypyruvate in the intracellular. L-Serine:glyoxylate aminotransferase (EC 2.6.1.45), encoded by Awo_c14260. KEGG R00588.
- glycine + acetaldehyde <-> L-threonine zwitterion in the intracellular. L-threonine acetaldehyde-lyase (glycine-forming) (EC 4.1.2.48, 4.1.2.5), encoded by Awo_c16250. KEGG R00751.
- NH4(+) + 2-oxobutanoate <-> L-threonine zwitterion in the intracellular. L-threonine ammonia-lyase (2-oxobutanoate-forming) (EC 4.3.1.19), encoded by Awo_c22940 or MetaCyc_GI4Q_725_MONOMER or MetaCyc_GI4Q_726_MONOMER or MetaCyc_GI4Q_2292_MONOMER. KEGG R00996.
- O-phosphonato-L-homoserine(2-) + H2O <-> L-threonine zwitterion + phosphate in the intracellular. O-phospho-L-homoserine phosphate-lyase (adding water;L-threonine-forming) (EC 4.2.3.1, 4.2.99.2), encoded by Awo_c02800 or MetaCyc_GI4Q_280_MONOMER. KEGG R01466.
- 2 H(+) + NADH(2-) + L-2-amino-3-oxobutanoate <-> L-threonine zwitterion + NAD(+) in the intracellular. L-threonine:NAD+ oxidoreductase (EC 1.1.1.103), encoded by MetaCyc_GI4Q_107_MONOMER. KEGG R01465.
- H2O + L-cystathionine dizwitterion <-> homocysteine zwitterion + L-serine in the intracellular. L-serine hydro-lyase (adding homocysteine; L-cystathionine-forming) (EC 4.2.1.22), encoded by MetaCyc_GI4Q_93_MONOMER or MetaCyc_GI4Q_1812_MONOMER or MetaCyc_GI4Q_2659_MONOMER. KEGG R01290.
- homocysteine zwitterion + betaine <-> N,N-dimethylglycine zwitterion + L-methionine zwitterion in the intracellular. Trimethylaminoacetate:L-homosysteine S-methyltransferase (EC 2.1.1.5), encoded by Awo_c15660 or Awo_c18280 or Awo_c22740 or Awo_c22750 or Awo_c28010. KEGG R02821.
- H2O + O-phospho-L-serine <-> L-serine + phosphate in the intracellular. O-phospho-L-serine phosphohydrolase (EC 3.1.3.2, 3.1.3.26, 3.1.3.3, 3.1.3.8), encoded by MetaCyc_GI4Q_1681_MONOMER. KEGG R00582.
- 2-oxoglutarate + O-phospho-L-serine <-> 3-phospho-hydroxypyruvate + L-glutamate in the intracellular. 3-Phosphoserine:2-oxoglutarate aminotransferase (EC 2.6.1.52), encoded by Awo_c28180 or MetaCyc_GI4Q_2816_MONOMER. KEGG R04173.
- H2O + creatine zwitterion <-> urea + sarcosine in the intracellular. Creatine amidinohydrolase (EC 3.5.3.3), no gene assigned. KEGG R01566.
- H2O + L-cystathionine dizwitterion <-> NH4(+) + 2-oxobutanoate + L-cysteine zwitterion in the intracellular. L-cystathionine cysteine-lyase (deaminating; 2-oxobutanoate-forming) (EC 4.4.1.1), encoded by MetaCyc_GI4Q_2659_MONOMER. KEGG R01001.
- NH4(+) + hydrogen peroxide + methylglyoxal <-> ammonioacetone + H2O + dioxygen in the intracellular. aminoacetone:oxygen oxidoreductase(deaminating) (EC 1.4.3.21, 1.4.3.4), no gene assigned. KEGG R02529.

Genes: Awo_c24500, Awo_c27100, MetaCyc_GI4Q_2448_MONOMER, MetaCyc_GI4Q_2708_MONOMER, Awo_c14560, MetaCyc_GI4Q_1454_MONOMER, Awo_c07830, Awo_c28170, MetaCyc_GI4Q_782_MONOMER, MetaCyc_GI4Q_2815_MONOMER, Awo_c16250, MetaCyc_GI4Q_1623_MONOMER, Awo_c02820, Awo_c18770, MetaCyc_GI4Q_282_MONOMER, MetaCyc_GI4Q_1875_MONOMER, Awo_c28180, MetaCyc_GI4Q_2816_MONOMER, Awo_c07240, Awo_c27780, MetaCyc_GI4Q_720_MONOMER, MetaCyc_GI4Q_723_MONOMER, Awo_c14260, Awo_c32800, MetaCyc_GI4Q_1424_MONOMER, Awo_c22940, MetaCyc_GI4Q_725_MONOMER, MetaCyc_GI4Q_726_MONOMER, MetaCyc_GI4Q_2292_MONOMER, Awo_c02800, MetaCyc_GI4Q_280_MONOMER, Awo_c18800, Awo_c07260, Awo_c07270, Awo_c02790, MetaCyc_GI4Q_279_MONOMER, Awo_c32780, Awo_c32790, Awo_c02810, Awo_c01690, Awo_c09320, Awo_c12540, Awo_c23400, Awo_c29400, Awo_c07630, Awo_c20340, Awo_c20350, MetaCyc_GI4Q_2032_MONOMER, MetaCyc_GI4Q_2033_MONOMER, Awo_c15660, Awo_c18280, Awo_c22740, Awo_c22750, Awo_c28010, MetaCyc_GI4Q_107_MONOMER, MetaCyc_GI4Q_93_MONOMER, MetaCyc_GI4Q_1812_MONOMER, MetaCyc_GI4Q_2659_MONOMER, MetaCyc_GI4Q_1681_MONOMER